One subsystem of EMBL GEMs Bacillus timonensis MM10403188, a genome-scale metabolic model of Bacillus timonensis MM10403188: 13 reactions and 17 genes.
The model file names no subsystems; reactions are grouped by the subsystem or pathway that their identifiers have in BiGG, VMH, KEGG or MetaCyc, so a group may be only a fragment of its pathway.

- Cys-Gly + H2O -> L-Cysteine + Glycine in the cytosol. Alanyl aminopeptidase (cys-gly) (EC 3.4.13.18), encoded by WP_010282030.1 or WP_010676410.1.
- O-Acetyl-L-serine + Reduced thioredoxin + Thiosulfate <-> Acetate + L-Cysteine + H+ + Sulfite + Oxidized thioredoxin in the cytosol. Cysteine synthase  Thiosulfate (EC 2.5.1.47, 2.5.1.49, 4.2.99.8), encoded by WP_010285428.1.
- L-Cysteine + H2O -> Hydrogen sulfide + Ammonium + Pyruvate in the cytosol. Cysteine Desulfhydrase (EC 4.4.1.8), encoded by WP_010284735.1 or WP_010678441.1 or WP_083849174.1.
- O-Acetyl-L-serine + Hydrogen sulfide -> Acetate + L-Cysteine + H+ in the cytosol. Cysteine synthase (EC 2.5.1.65), encoded by WP_010677619.1.
- L-Cysteine -> L-Alanine + Sulfur in the cytosol. Cysteine desulfurase, encoded by WP_010678436.1.
- 2-Oxoglutarate + L-Cysteine <-> L-Glutamate + Mercaptopyruvate in the cytosol. Cysteine transaminase (EC 2.6.1.3), encoded by WP_010283043.1.
- O-Acetyl-L-serine + Hydrogen sulfide -> Acetate + L-Cysteine in the cytosol. Cysteine synthase (EC 2.5.1.47, 2.5.1.65), encoded by WP_010285428.1.
- ATP + GTP + H2O + Sulfate -> Adenosine 5'-phosphosulfate + GDP + Phosphate + Diphosphate in the cytosol. Sulfate adenyltransferase (EC 2.7.7.4), encoded by WP_010285041.1.
- Adenosine 5'-phosphosulfate + ATP -> ADP + H+ + 3'-Phosphoadenylyl sulfate in the cytosol. Adenylyl-sulfate kinase (EC 2.7.1.25), encoded by WP_010283866.1 or WP_010677051.1.
- 3'-Phosphoadenylyl sulfate + Reduced thioredoxin -> 2 H+ + Adenosine 3',5'-bisphosphate + Sulfite + Oxidized thioredoxin in the cytosol. Phosphoadenylyl-sulfate reductase (thioredoxin) (EC 1.8.4.8), encoded by WP_010678350.1 or WP_042342415.1.
- H2O + Adenosine 3',5'-bisphosphate -> AMP + Phosphate in the cytosol. 3',5'-bisphosphate nucleotidase (EC 3.1.3.7), no gene assigned.
- Acetyl-CoA + L-Serine <-> O-Acetyl-L-serine + CoA in the cytosol. Serine O-acetyltransferase (EC 2.3.1.30), encoded by WP_010284973.1 or WP_083849064.1.
- O-Acetyl-L-serine + Thiosulfate -> Acetate + S-Sulfo-L-cysteine in the cytosol. O-acetyl-L-serine sulfhydrylase (EC 2.5.1.47), encoded by WP_010282443.1 or WP_010285428.1.

Subsystem: Cysteine Metabolism